Lactobacillus parabuchneri strain FAM23165 (Tjmoutinho/Lactobacillus): Pentose and glucuronate interconversions
Organism: Lentilactobacillus parabuchneri
14 reactions and 22 genes.
The model file names no subsystems; reactions are grouped by the subsystem or pathway that their identifiers have in BiGG, VMH, KEGG or MetaCyc, so a group may be only a fragment of its pathway.

reaction | equation | compartment | EC | gene rule | PMID
rxn01114_c: ATP:D-ribulose 5-phosphotransferase | ATP + D-Ribulose <=> ADP + H+ + D-Ribulose5-phosphate | cytosol | 2.7.1.16, 2.7.1.47 | 152331_._21_._peg_._515 or 152331_._21_._peg_._426 | -
rxn01044_c: D-xylose aldose-ketose-isomerase | Xylose <=> D-Lyxulose | cytosol | 5.3.1.5 | 152331_._21_._peg_._1157 | -
rxn01199_c: ATP:D-xylulose 5-phosphotransferase | ATP + D-Lyxulose <=> ADP + H+ + D-Xylulose5-phosphate | cytosol | 2.7.1.17 | 152331_._21_._peg_._583 | -
rxn04082_c: L-ribulose-5-phosphate 4-epimerase | L-ribulose-5-phosphate <=> D-Xylulose5-phosphate | cytosol | 5.1.3.4 | 152331_._21_._peg_._514 | -
rxn00213_c: UTP:alpha-D-glucose-1-phosphate uridylyltransferase | UTP + Glucose-1-phosphate <=> PPi + UDP-glucose | cytosol | 2.7.7.9 | 152331_._21_._peg_._2012 | -
rxn01457_c: D-Galacturonate aldose-ketose-isomerase | D-Galacturonate <=> D-Tagaturonate | cytosol | 5.3.1.12 | 152331_._21_._peg_._1304 or 152331_._21_._peg_._967 | -
rxn01775_c: D-Mannonate:NAD+ 5-oxidoreductase | NAD + D-Mannonate <=> NADH + H+ + D-Fructuronate | cytosol | 1.1.1.57 | 152331_._21_._peg_._1303 | -
rxn01080_c: D-glucuronate aldose-ketose-isomerase | Glucuronate <=> D-Fructuronate | cytosol | 5.3.1.12 | 152331_._21_._peg_._1304 or 152331_._21_._peg_._967 | -
rxn01291_c: L-Arabitol:NADP+ 1-oxidoreductase | NADP + L-Lyxitol <=> NADPH + H+ + L-Arabinose | cytosol | 1.1.1.21 | 152331_._21_._peg_._1254 or 152331_._21_._peg_._1315 or 152331_._21_._peg_._1470 or 152331_._21_._peg_._429 or 152331_._21_._peg_._523 | -
rxn01292_c: L-Arabinose aldose-ketose-isomerase | L-Arabinose <=> L-Ribulose | cytosol | 5.3.1.4 | 152331_._21_._peg_._1313 | -
rxn01763_c: ATP:L-ribulose 5-phosphotransferase | ATP + L-Ribulose <=> ADP + H+ + L-ribulose-5-phosphate | cytosol | 2.7.1.16 | 152331_._21_._peg_._515 | -
rxn03885_c: D-mannonate hydro-lyase | D-Mannonate => H2O + 2-keto-3-deoxygluconate | cytosol | 4.2.1.8 | 152331_._21_._peg_._323 | -
rxn01124_c: 2-Dehydro-3-deoxy-D-gluconate:NAD+ 5-oxidoreductase | NAD + 2-keto-3-deoxygluconate <=> NADH + H+ + 2,5-Diketo-3-deoxy-D-gluconate | cytosol | 1.1.1.125, 1.1.1.127 | (152331_._21_._peg_._1343 or 152331_._21_._peg_._963 or 152331_._21_._peg_._979) or (152331_._21_._peg_._1343 or 152331_._21_._peg_._963 or 152331_._21_._peg_._979) | -
rxn01308_c: L-xylulose 1-phosphate glycolaldehyde-lyase (glycerone-phosphate-forming) | L-Xylulose 1-phosphate <=> Glycerone-phosphate + Glycolaldehyde | cytosol | 4.1.2.19 | 152331_._21_._peg_._1267 or 152331_._21_._peg_._1438 or 152331_._21_._peg_._1439 | -